# Cardiolipin Biosynthesis CL(18:2(9Z,12Z)/22:5(4Z,7Z,10Z,13Z,16Z)/16:0/16:1(9Z)) (SMP0218511)

Organism: Homo sapiens
Category: Metabolite Pathway / Metabolic

## Description
Cardiolipin (CL) is an important component of the inner mitochondrial membrane where it constitutes about 20% of the total lipid composition. It is essential for the optimal function of numerous enzymes that are involved in mitochondrial energy metabolism (Wikipedia). Cardiolipin biosynthesis occurs mainly in the mitochondria, but there also exists an alternative synthesis route for CDP-diacylglycerol that takes place in the endoplasmic reticulum. This second route may supplement this pathway. All membrane-localized enzymes are coloured dark green in the image. First, dihydroxyacetone phosphate (or glycerone phosphate) from glycolysis is used by the cytosolic enzyme glycerol-3-phosphate dehydrogenase [NAD(+)] to synthesize sn-glycerol 3-phosphate. Second, the mitochondrial outer membrane enzyme glycerol-3-phosphate acyltransferase esterifies an acyl-group to the sn-1 position of sn-glycerol 3-phosphate to form 1-acyl-sn-glycerol 3-phosphate (lysophosphatidic acid or LPA). Third, the enzyme 1-acyl-sn-glycerol-3-phosphate acyltransferase converts LPA into phosphatidic acid (PA or 1,2-diacyl-sn-glycerol 3-phosphate) by esterifying an acyl-group to the sn-2 position of the glycerol backbone. PA is then transferred to the inner mitochondrial membrane to continue cardiolipin synthesis. Fourth, magnesium-dependent phosphatidate cytidylyltransferase catalyzes the conversion of PA into CDP-diacylglycerol. Fifth, CDP-diacylglycerol--glycerol-3-phosphate 3-phosphatidyltransferase synthesizes phosphatidylglycerophosphate (PGP). Sixth, phosphatidylglycerophosphatase and protein-tyrosine phosphatase dephosphorylates PGP to form phosphatidylglycerol (PG). Last, cardiolipin synthase catalyzes the synthesis of cardiolipin by transferring a phosphatidyl group from a second CDP-diacylglycerol to PG. It requires a divalent metal cation cofactor.

## References
PMID 16678169, PMID 21173190, PMID 22409430, PMID 18238778, PMID 16460752, PMID 24549054, PMID 7772607, PMID 14702039, PMID 17974005